Transport in an organism or community that the file does not name (part 2 of 2)
Subsystem of Leaf272 (apachecolab/GEM-Generation-Pipeline), a genome-scale metabolic model of an organism or community that the file does not name. It holds 197 reactions and 143 genes.

101. Zinc transport out via antiport (periplasm)
   H+ [periplasm] + Potassium [periplasm] + Zinc [cytosol] → H+ [cytosol] + Potassium [cytosol] + Zinc [periplasm]
   Genes: WP_235497407.1

102. L-isoleucine transport via ABC system
   ATP [cytosol] + H_2O [cytosol] + L-Isoleucine [extracellular space] → ADP [cytosol] + H+ [cytosol] + L-Isoleucine [cytosol] + Phosphate [cytosol]
   Genes: WP_156366949.1 or (WP_055961381.1 and WP_056553613.1 and WP_056574969.1 and WP_056574971.1)

103. L-alanyl-gamma-L-glutamate peptidase, EC 3.4.13.18
   L-alanine-L-glutamate + H_2O → L-Alanine + L-Glutamate  (cytosol)
   Genes: WP_235497669.1

104. Hydrolysis of Leucylleucine in the small intestine for cellular uptake, EC 3.4.13
   H_2O + Leucylleucine ⇌ 2 L-Leucine  (cytosol)
   Genes: WP_235497669.1

105. L-leucine transport via ABC system
   ATP [cytosol] + H_2O [cytosol] + L-Leucine [extracellular space] → ADP [cytosol] + H+ [cytosol] + L-Leucine [cytosol] + Phosphate [cytosol]
   Genes: WP_156366949.1 or (WP_055961381.1 and WP_056553613.1 and WP_056574969.1 and WP_056574971.1)

106. L-lysine transport via ABC system, EC 3.6.3.21
   ATP [cytosol] + H_2O [cytosol] + L-Lysine [extracellular space] → ADP [cytosol] + H+ [cytosol] + L-Lysine [cytosol] + Phosphate [cytosol]
   Genes: WP_156366949.1

107. L-lysine transport out via proton antiport (cytoplasm to periplasm)
   H+ [periplasm] + L-Lysine [cytosol] → H+ [cytosol] + L-Lysine [periplasm]
   Genes: WP_056573355.1 or WP_056577134.1

108. Lysine/Cadaverine antiporter (periplasm)
   1,5-Diaminopentane [cytosol] + H+ [periplasm] + L-Lysine [periplasm] → 1,5-Diaminopentane [periplasm] + H+ [cytosol] + L-Lysine [cytosol]

109. L lysine transport out via proton antiport reversible
   H+ [extracellular space] + L-Lysine [cytosol] → H+ [cytosol] + L-Lysine [extracellular space]
   Genes: WP_056573355.1 or WP_056577134.1

110. L-lysine transport via ABC system (periplasm), EC 3.6.3.21
   ATP [cytosol] + H_2O [cytosol] + L-Lysine [periplasm] → ADP [cytosol] + H+ [cytosol] + L-Lysine [cytosol] + Phosphate [cytosol]
   Genes: WP_056575286.1 or WP_156366949.1 or (WP_056575286.1 and WP_235497446.1)

111. Maltohexaose transport via ABC system (periplasm)
   ATP [cytosol] + H_2O [cytosol] + Maltohexaose [periplasm] → ADP [cytosol] + H+ [cytosol] + Maltohexaose [cytosol] + Phosphate [cytosol]
   Genes: WP_055964887.1

112. Maltose transport via ABC system, EC 3.6.3.19
   ATP [cytosol] + H_2O [cytosol] + Maltose [extracellular space] → ADP [cytosol] + H+ [cytosol] + Maltose [cytosol] + Phosphate [cytosol]
   Genes: (WP_082480638.1 and WP_200914473.1 and WP_235497582.1) or (WP_055965104.1 and WP_056575844.1 and WP_082481966.1 and WP_162237347.1)

113. D-methionine transport via ABC system
   ATP [cytosol] + H_2O [cytosol] + D-Methionine [extracellular space] → ADP [cytosol] + H+ [cytosol] + D-Methionine [cytosol] + Phosphate [cytosol]
   Genes: WP_056556215.1 or WP_056573527.1 or (WP_056556215.1 and WP_056573527.1 and WP_235497359.1)

114. L-Methionine S-oxide transport via ABC system
   ATP [cytosol] + H_2O [cytosol] + L-Methionine Sulfoxide [extracellular space] → ADP [cytosol] + H+ [cytosol] + L-Methionine Sulfoxide [cytosol] + Phosphate [cytosol]
   Genes: WP_056556215.1

115. L-Methionine R-oxide transport via ABC system
   ATP [cytosol] + H_2O [cytosol] + L-methionine-R-sulfoxide [extracellular space] → ADP [cytosol] + H+ [cytosol] + L-methionine-R-sulfoxide [cytosol] + Phosphate [cytosol]
   Genes: WP_056556215.1

116. L methionine R oxide transport via ABC system
   ATP [cytosol] + H_2O [cytosol] + L methionine R oxide [extracellular space] → ADP [cytosol] + H+ [cytosol] + L methionine R oxide [cytosol] + Phosphate [cytosol]
   Genes: WP_056573527.1

117. L-methionine transport via ABC system
   ATP [cytosol] + H_2O [cytosol] + L-Methionine [extracellular space] → ADP [cytosol] + H+ [cytosol] + L-Methionine [cytosol] + Phosphate [cytosol]
   Genes: WP_056556215.1 or WP_056573527.1 or WP_156366949.1 or (WP_056556215.1 and WP_056573527.1) or (WP_056573527.1 and WP_235497359.1) or (WP_056556215.1 and WP_056573527.1 and WP_235497359.1)

118. Magnesium (Mg+2) ABC transporter (ubtake, periplasm), EC 3.6.3.2
   ATP [cytosol] + H_2O [cytosol] + Magnesium [periplasm] → ADP [cytosol] + H+ [cytosol] + Magnesium [cytosol] + Phosphate [cytosol]
   Genes: WP_056574235.1

119. Magnesium transport in/out via permease (no H+)
   Magnesium [cytosol] ⇌ Magnesium [extracellular space]
   Genes: WP_055968186.1 or WP_056574235.1

120. Isocitrate transport in via Mg complex
   H+ [extracellular space] + Isocitrate [extracellular space] + Magnesium [extracellular space] → H+ [cytosol] + Isocitrate [cytosol] + Magnesium [cytosol]

121. Manganese transport via ABC system, EC 3.6.3.35
   ATP [cytosol] + H_2O [cytosol] + Manganese [extracellular space] → ADP [cytosol] + H+ [cytosol] + Manganese [cytosol] + Phosphate [cytosol]
   Genes: WP_055967214.1 or WP_235497765.1

122. Manganese Mn2 transport via ABC system periplasm, EC 3.6.3.35
   ATP [cytosol] + H_2O [cytosol] + Manganese [periplasm] → ADP [cytosol] + H+ [cytosol] + Manganese [cytosol] + Phosphate [cytosol]
   Genes: WP_055967214.1 or (WP_055967214.1 and WP_055968532.1 and WP_056576825.1)

123. Molybdate transport via ABC system, EC 3.6.3.29
   ATP [cytosol] + H_2O [cytosol] + Molybdate [extracellular space] → ADP [cytosol] + H+ [cytosol] + Molybdate [cytosol] + Phosphate [cytosol]
   Genes: WP_055963945.1 or WP_055964735.1 or (WP_055964732.1 and WP_056553530.1 and WP_235497640.1)

124. Sodium transport out via ABC system, EC 3.6.3.15, 3.6.3.7
   ATP [cytosol] + H_2O [cytosol] + Sodium [cytosol] → ADP [cytosol] + H+ [cytosol] + Sodium [extracellular space] + Phosphate [cytosol]
   Genes: WP_055965646.1

125. Ornithine transport via ABC system (periplasm), EC 3.6.3.21
   ATP [cytosol] + H_2O [cytosol] + Ornithine [periplasm] → ADP [cytosol] + H+ [cytosol] + Ornithine [cytosol] + Phosphate [cytosol]
   Genes: WP_056575286.1

126. Ornithine transport via diffusion
   Ornithine [extracellular space] ⇌ Ornithine [cytosol]
   Genes: WP_056577283.1 or WP_235497604.1

127. Phosphate transport via ABC system, EC 3.6.3.27
   ATP [cytosol] + H_2O [cytosol] + Phosphate [extracellular space] → ADP [cytosol] + H+ [cytosol] + 2 Phosphate [cytosol]
   Genes: WP_055970123.1 or WP_055970125.1 or (WP_056572827.1 and WP_056572830.1) or (WP_056572827.1 and WP_056572832.1) or (WP_056572827.1 and WP_056572830.1 and WP_056572832.1)

128. L-proline transport via ABC system
   ATP [cytosol] + H_2O [cytosol] + L-Proline [extracellular space] → ADP [cytosol] + H+ [cytosol] + Phosphate [cytosol] + L-Proline [cytosol]
   Genes: WP_055970425.1 or WP_056555014.1 or WP_156366949.1 or (WP_055963798.1 and WP_055963801.1 and WP_082480269.1 and WP_235493048.1)

129. Putrescine transport via ABC system, EC 3.6.3.31
   ATP [cytosol] + H_2O [cytosol] + Putrescine [extracellular space] → ADP [cytosol] + H+ [cytosol] + Phosphate [cytosol] + Putrescine [cytosol]
   Genes: WP_055964133.1 or WP_056575052.1

130. Putrescine transport via ABC system (periplasm), EC 3.6.3.31
   ATP [cytosol] + H_2O [cytosol] + Putrescine [periplasm] → ADP [cytosol] + H+ [cytosol] + Phosphate [cytosol] + Putrescine [cytosol]
   Genes: WP_056575052.1 or WP_200914535.1 or (WP_055964133.1 and WP_055964136.1) or (WP_055964133.1 and WP_055964136.1 and WP_055964139.1) or (WP_055964133.1 and WP_055964136.1 and WP_055964139.1 and WP_235497345.1)

131. D-ribose transport via ABC system, EC 3.6.3.17
   ATP [cytosol] + H_2O [cytosol] + D-Ribose [extracellular space] → ADP [cytosol] + H+ [cytosol] + Phosphate [cytosol] + D-Ribose [cytosol]
   Genes: WP_055968807.1 or (WP_055968807.1 and WP_082480519.1) or (WP_055965043.1 and WP_055968809.1 and WP_082480519.1) or (WP_055968809.1 and WP_082480519.1 and WP_164468832.1) or (WP_082480519.1 and WP_162237331.1 and WP_164468832.1) or (WP_082480638.1 and WP_200914473.1 and WP_235497582.1) or (WP_055965104.1 and WP_056575844.1 and WP_082481966.1 and WP_162237347.1) or (WP_055968809.1 and WP_056574591.1 and WP_082480519.1 and WP_164468832.1)

132. D ribose transport out via ABC system
   ATP [cytosol] + H_2O [cytosol] + D-Ribose [cytosol] → ADP [cytosol] + H+ [cytosol] + Phosphate [cytosol] + D-Ribose [extracellular space]
   Genes: WP_056574591.1 or (WP_055968809.1 and WP_056574591.1 and WP_082480519.1 and WP_164468832.1)

133. Ribose transport via diffusion (extracellular to periplasm)
   D-Ribose [extracellular space] ⇌ D-Ribose [periplasm]

134. Spermidine transport via ABC system, EC 3.6.3.31
   ATP [cytosol] + H_2O [cytosol] + Spermidine [extracellular space] → ADP [cytosol] + H+ [cytosol] + Phosphate [cytosol] + Spermidine [cytosol]
   Genes: WP_056575052.1

135. Spermidine transport via ABC system (periplasm), EC 3.6.3.31
   ATP [cytosol] + H_2O [cytosol] + Spermidine [periplasm] → ADP [cytosol] + H+ [cytosol] + Phosphate [cytosol] + Spermidine [cytosol]
   Genes: WP_056575052.1 or (WP_055964133.1 and WP_055964136.1) or (WP_055964133.1 and WP_055964136.1 and WP_055964139.1) or (WP_055964133.1 and WP_055964136.1 and WP_055964139.1 and WP_235497345.1)

136. Sulfate transport via ABC system, EC 3.6.3.25
   ATP [cytosol] + H_2O [cytosol] + Sulfate [extracellular space] → ADP [cytosol] + H+ [cytosol] + Phosphate [cytosol] + Sulfate [cytosol]
   Genes: WP_055964735.1 or WP_056575510.1 or (WP_055969324.1 and WP_055969327.1 and WP_055969330.1 and WP_056574628.1)

137. Thiamine transport via ABC system
   ATP [cytosol] + H_2O [cytosol] + Thiamin [extracellular space] → ADP [cytosol] + H+ [cytosol] + Phosphate [cytosol] + Thiamin [cytosol]
   Genes: WP_055962763.1 or (WP_055962763.1 and WP_235497388.1)

138. Trehalose  transport via ABC system
   ATP [cytosol] + H_2O [cytosol] + Trehalose [extracellular space] → ADP [cytosol] + H+ [cytosol] + Phosphate [cytosol] + Trehalose [cytosol]
   Genes: WP_055965104.1 and WP_082481966.1 and WP_162237347.1

139. Thiosulfate transport via ABC system, EC 3.6.3.25
   ATP [cytosol] + H_2O [cytosol] + Thiosulfate [extracellular space] → ADP [cytosol] + H+ [cytosol] + Phosphate [cytosol] + Thiosulfate [cytosol]
   Genes: WP_055964735.1 or (WP_055969324.1 and WP_055969327.1 and WP_055969330.1 and WP_056574628.1)

140. L-valine transport via ABC system
   ATP [cytosol] + H_2O [cytosol] + L-Valine [extracellular space] → ADP [cytosol] + H+ [cytosol] + Phosphate [cytosol] + L-Valine [cytosol]
   Genes: WP_156366949.1 or (WP_055961381.1 and WP_056553613.1 and WP_056574969.1 and WP_056574971.1)

141. D-xylose transport via ABC system
   ATP [cytosol] + H_2O [cytosol] + D-Xylose [extracellular space] → ADP [cytosol] + H+ [cytosol] + Phosphate [cytosol] + D-Xylose [cytosol]
   Genes: WP_235497436.1 or (WP_055963422.1 and WP_055965040.1 and WP_056574342.1)

142. Zinc transport via ABC system, EC 3.6.3.5
   ATP [cytosol] + H_2O [cytosol] + Zinc [extracellular space] → ADP [cytosol] + H+ [cytosol] + Phosphate [cytosol] + Zinc [cytosol]
   Genes: WP_055968076.1 or WP_055968532.1 or (WP_055967214.1 and WP_055968532.1) or (WP_055964887.1 and WP_055968532.1 and WP_056576825.1)

143. H2O transport via diffusion (extracellular to periplasm)
   H_2O [extracellular space] ⇌ H_2O [periplasm]
   Genes: none (spontaneous)

144. L-histidine transport via diffusion (extracellular to periplasm)
   L-Histidine [extracellular space] ⇌ L-Histidine [periplasm]

145. HMR 3951
   Sodium [extracellular space] + Sulfite [extracellular space] → Sodium [cytosol] + Sulfite [cytosol]
   Genes: WP_055970093.1

146. Ydroxyphenylacetate transport in via proton symporter
   4-Hydroxyphenylacetate [extracellular space] + H+ [extracellular space] → 4-Hydroxyphenylacetate [cytosol] + H+ [cytosol]

147. Hypoxanthine reversible transport via proton symport
   H+ [extracellular space] + Hypoxanthine [extracellular space] → H+ [cytosol] + Hypoxanthine [cytosol]
   Genes: WP_056575544.1

148. Hypoxanthine transport
   Hypoxanthine [extracellular space] ⇌ Hypoxanthine [cytosol]

149. Indole transport via proton symport, irreversible (periplasm)
   H+ [periplasm] + Indole [periplasm] → H+ [cytosol] + Indole [cytosol]

150. Lactose transport via PEP:Pyr PTS
   Lactose [extracellular space] + Phosphoenolpyruvate [cytosol] ⇌ Lactose-6-phosphate [cytosol] + Pyruvate [cytosol]

151. Lactose transport via proton symport
   H+ [extracellular space] + Lactose [extracellular space] → H+ [cytosol] + Lactose [cytosol]

152. L leucine reversible transport via proton symport
   H+ [extracellular space] + L-Leucine [extracellular space] → H+ [cytosol] + L-Leucine [cytosol]
   Genes: WP_235497604.1

153. L malate reversible transport via proton symport
   H+ [extracellular space] + L-Malate [extracellular space] → H+ [cytosol] + L-Malate [cytosol]
   Genes: WP_055964555.1

154. Methanol transport via diffusion (extracellular to periplasm)
   Methanol [extracellular space] ⇌ Methanol [periplasm]
   Genes: none (spontaneous)

155. Methanol reversible transport via diffusion (periplasm)
   Methanol [periplasm] ⇌ Methanol [cytosol]
   Genes: none (spontaneous)

156. L-methionine transport via diffusion (extracellular to periplasm)
   L-Methionine [extracellular space] ⇌ L-Methionine [periplasm]

157. Manganese transport in via proton symport
   H+ [extracellular space] + Manganese [extracellular space] → H+ [cytosol] + Manganese [cytosol]
   Genes: WP_055964857.1 or WP_056573286.1

158. Nitrite transport, extracellular
   Nitrite [cytosol] ⇌ Nitrite [extracellular space]
   Genes: WP_055964958.1

159. Sodium transport (uniport)
   Sodium [extracellular space] → Sodium [cytosol]
   Genes: WP_055969402.1 or WP_056576073.1

160. Sodium proton antiporter  HNA is 11
   H+ [extracellular space] + Sodium [cytosol] → H+ [cytosol] + Sodium [extracellular space]
   Genes: WP_055963838.1 or WP_055963841.1 or WP_235493046.1

161. Sodium transport out via proton antiport (cytoplasm to periplasm)
   H+ [periplasm] + Sodium [cytosol] → H+ [cytosol] + Sodium [periplasm]
   Genes: WP_082480766.1

162. Nicotinamide acid uptake
   Nicotinamide [extracellular space] ⇌ Nicotinamide [cytosol]

163. Ammonia reversible transport
   Ammonium [extracellular space] ⇌ Ammonium [cytosol]
   Genes: WP_082480779.1

164. Ammonia transport out via proton antiport
   H+ [periplasm] + Ammonium [cytosol] → H+ [cytosol] + Ammonium [periplasm]
   Genes: WP_055961225.1

165. Ammonia transport via diffusion (extracellular to periplasm)
   Ammonium [extracellular space] ⇌ Ammonium [periplasm]
   Genes: none (spontaneous)

166. Ammonia reversible transport (periplasm)
   Ammonium [periplasm] ⇌ Ammonium [cytosol]
   Genes: none (spontaneous)

167. NMN permease
   NMN [extracellular space] → NMN [cytosol]

168. NO transport (diffusion)
   Nitric oxide [extracellular space] ⇌ Nitric oxide [cytosol]

169. Oxygen transport via diffusion (extracellular to periplasm)
   O_2 [extracellular space] ⇌ O_2 [periplasm]
   Genes: none (spontaneous)

170. O2 transport via diffusion (periplasm)
   O_2 [periplasm] ⇌ O_2 [cytosol]
   Genes: none (spontaneous)

171. Octanoate transport via diffusion (extracellular to periplasm)
   Octanoate (n-C8:0) [extracellular space] ⇌ Octanoate (n-C8:0) [periplasm]

172. Ornithine transport via diffusion (extracellular to periplasm)
   Ornithine [extracellular space] ⇌ Ornithine [periplasm]

173. OXAt_1
   Oxalate [extracellular space] ⇌ Oxalate [cytosol]

174. Phenethylacetaldehyde transport via diffusion (extracellular to periplasm)
   Phenylacetaldehyde [extracellular space] ⇌ Phenylacetaldehyde [periplasm]

175. Heme transport
   Protoheme [extracellular space] ⇌ Protoheme [cytosol]
   Genes: WP_056576635.1

176. Pantothenate reversible transport via proton symport
   H+ [extracellular space] + (R)-Pantothenate [extracellular space] → H+ [cytosol] + (R)-Pantothenate [cytosol]
   Genes: WP_055969731.1

177. Pantetheine-phosphate adenylyltransferase, EC 2.7.7.3
   ATP + H+ + Pantetheine 4'-phosphate → Dephospho-CoA + Diphosphate  (cytosol)
   Genes: WP_055965456.1

178. Putrescine transport via diffusion (extracellular to periplasm)
   Putrescine [extracellular space] ⇌ Putrescine [periplasm]

179. Pyruvate transport in via proton symport
   H+ [extracellular space] + Pyruvate [extracellular space] → H+ [cytosol] + Pyruvate [cytosol]
   Genes: WP_056573658.1

180. Riboflavin transport in via proton symport
   H+ [extracellular space] + Riboflavin [extracellular space] → H+ [cytosol] + Riboflavin [cytosol]
   Genes: WP_055969713.1

181. L-serine transport via diffusion (extracellular to periplasm)
   L-Serine [extracellular space] ⇌ L-Serine [periplasm]

182. Sulfate transport in via proton symport
   H+ [extracellular space] + Sulfate [extracellular space] → H+ [cytosol] + Sulfate [cytosol]
   Genes: WP_056576483.1

183. Sulfate transport via diffusion (extracellular to periplasm)
   Sulfate [extracellular space] ⇌ Sulfate [periplasm]

184. Succinate transport via proton symport
   H+ [extracellular space] + Succinate [extracellular space] → H+ [cytosol] + Succinate [cytosol]
   Genes: WP_055964555.1

185. Taurine transport via diffusion (extracellular to periplasm)
   Taurine [extracellular space] ⇌ Taurine [periplasm]

186. Thiocyanate transport via diffusion (extracellular to periplasm)
   Thiocyanate [extracellular space] ⇌ Thiocyanate [periplasm]

187. Thiocyanate transport via diffusion  periplasm to periplasm
   Thiocyanate [periplasm] ⇌ Thiocyanate [cytosol]
   Genes: none (spontaneous)

188. L threonine reversible transport via proton symport
   H+ [extracellular space] + L-Threonine [extracellular space] → H+ [cytosol] + L-Threonine [cytosol]
   Genes: WP_235497377.1

189. L-threonine efflux transport via proton antiport (periplasm)
   H+ [periplasm] + L-Threonine [cytosol] → H+ [cytosol] + L-Threonine [periplasm]
   Genes: WP_162237303.1

190. Thiosulfate permease
   H+ [extracellular space] + Thiosulfate [extracellular space] → H+ [cytosol] + Thiosulfate [cytosol]
   Genes: WP_056554006.1

191. Uracil transport in via proton symport
   H+ [extracellular space] + Uracil [extracellular space] → H+ [cytosol] + Uracil [cytosol]
   Genes: WP_056575583.1

192. Uracil export via facillitated diffusion (periplasm)
   Uracil [cytosol] → Uracil [periplasm]

193. Urea transport via facilitate diffusion
   Urea [extracellular space] ⇌ Urea [cytosol]
   Genes: WP_056576073.1

194. L valine reversible transport via proton symport
   H+ [extracellular space] + L-Valine [extracellular space] → H+ [cytosol] + L-Valine [cytosol]
   Genes: WP_235497604.1

195. D-xylose transport via diffusion (extracellular to periplasm)
   D-Xylose [extracellular space] ⇌ D-Xylose [periplasm]

196. Facilitated diffusion
   Folate [extracellular space] → Folate [cytosol]
   Genes: WP_055969713.1

197. D mannose transport in via proton symport
   H+ [extracellular space] + D-Mannose [extracellular space] → H+ [cytosol] + D-Mannose [cytosol]